Valine, leucine, and isoleucine metabolism in Streptococcus agalactiae MRI Z1 219
Subsystem of AGORA2 Streptococcus agalactiae MRI Z1 219, a genome-scale metabolic model of Streptococcus agalactiae MRI Z1 219, version 2.01. It holds 12 reactions and 6 genes.

reaction | equation | compartment | EC | gene rule | PMID
ACLS: acetolactate synthase | H+ + 2 Pyruvate → (S)-2-Acetolactate + CO2 | cytosol | 2.2.1.6 | alsS [WP_000140344.1] | -
ACLS_a: pyruvatethiamin diphosphate acetaldehydetransferase | H+ + Pyruvate + Thiamine diphosphate → CO2 + Hydroxy ethyl Thiamin diphosphate | cytosol | 2.2.1.6 | SAG0167_RS112615 or alsS [WP_000140344.1] | -
HIBD: 3 hydroxyisobutyrate dehydrogenase | 3-hydroxy-2-methylpropanoate + NAD+ → 2-methyl-3-oxopropanoate + H+ + NADH | cytosol | 1.1.1.31 | SAG0167_RS113570 | -
ILETA: Isoleucine Transaminase | 2-Oxoglutarate + L-isoleucine ⇌ 3-methyl-2-oxopentanoate + L-glutamate | cytosol | 2.6.1.42 | 1154882.3.89_18.peg | -
OIVD3: 2-oxoisovalerate dehydrogenase (acylating; 3-methyl-2-oxopentanoate) | 3-methyl-2-oxopentanoate + CoA + NAD+ → 2-methylbutanoyl-CoA(4-) + CO2 + NADH | cytosol | 1.2.1.25 | - | -
LEUTA: Leucine Transaminase | 2-Oxoglutarate + L-leucine ⇌ 4-methyl-2-oxopentanoate + L-glutamate | cytosol | 2.6.1.42, 2.6.1.6, 2.6.1.67 | 1154882.3.89_18.peg | -
OIVD1r: 2-oxoisovalerate dehydrogenase (acylating; 4-methyl-2-oxopentaoate) | 4-methyl-2-oxopentanoate + CoA + NAD+ ⇌ CO2 + Isovaleryl-CoA + NADH | cytosol | 1.2.1.25 | - | -
VALTA: Valine Transaminase | 2-Oxoglutarate + L-valine ⇌ 3-methyl-2-oxobutanoate + L-glutamate | cytosol | 2.6.1.42, 2.6.1.6 | 1154882.3.89_18.peg | -
KARA2: ketol-acid reductoisomerase (2-Acetolactate) | (S)-2-Aceto-2-hydroxybutanoate + H+ + NADPH ⇌ (R)-2,3-Dihydroxy-3-methylpentanoate + NADP+ | cytosol | 1.1.1.86 | - | -
DHAD2: Dihydroxy-acid dehydratase (2,3-dihydroxy-3-methylpentanoate) | (R)-2,3-Dihydroxy-3-methylpentanoate → 3-methyl-2-oxopentanoate + H2O | cytosol | 4.2.1.9 | - | -
MACCOAT: 2-Methylacetyl-CoA thiolase | 2-methylacetoacetyl-CoA(4-) + CoA → Acetyl-CoA + Propanoyl-CoA | cytosol | 2.3.1.16 | SAG0167_RS115950 | -
MMCOAHL: (2R,3S)-2-methylmalyl-CoA hydro-lyase (2-methylfumaryl-CoA-forming) | L-erythro-3-Methylmalyl-CoA ⇌ H2O + H+ + Mesaconyl-CoA | cytosol | - | WP_000667365.1 | -

Genes: alsS, SAG0167_RS112615, SAG0167_RS113570, 1154882.3.89_18.peg, SAG0167_RS115950, WP_000667365.1